ATP-driven transport in an organism or community that the file does not name
Subsystem of SRR9205914.asm1 (Gibbons-Lab/2021_microbiome_course_data), a genome-scale metabolic model of an organism or community that the file does not name. It holds 10 reactions and 4 genes.
The model file names no subsystems; reactions are grouped by the subsystem or pathway that their identifiers have in BiGG, VMH, KEGG or MetaCyc, so a group may be only a fragment of its pathway.

1. L-arginine transport via ABC system (ARGabc), EC 3.6.3.21
   L-Arginine [extracellular space] + ATP [cytosol] + H2O [cytosol] → ADP [cytosol] + L-Arginine [cytosol] + H+ [cytosol] + Phosphate [cytosol]
   Genes: k141_40_29 or k141_42_182

2. L-asparagine transport via ABC system (ASNabc)
   L-Asparagine [extracellular space] + ATP [cytosol] + H2O [cytosol] → ADP [cytosol] + L-Asparagine [cytosol] + H+ [cytosol] + Phosphate [cytosol]
   Genes: k141_40_29 or k141_42_182

3. Glycine transport via ABC system (GLYabc)
   ATP [cytosol] + Glycine [extracellular space] + H2O [cytosol] → ADP [cytosol] + Glycine [cytosol] + H+ [cytosol] + Phosphate [cytosol]
   Genes: k141_40_29 or k141_42_182

4. L-lysine transport via ABC system (LYSabc), EC 3.6.3.21
   ATP [cytosol] + H2O [cytosol] + L-Lysine [extracellular space] → ADP [cytosol] + H+ [cytosol] + L-Lysine [cytosol] + Phosphate [cytosol]
   Genes: k141_40_29 or k141_42_182

5. NAabc
   ATP [cytosol] + H2O [cytosol] + Sodium [extracellular space] → ADP [cytosol] + H+ [cytosol] + Sodium [cytosol] + Phosphate [cytosol]
   Genes: k141_42_114

6. PHEabc
   ATP [cytosol] + H2O [cytosol] + L-Phenylalanine [extracellular space] → ADP [cytosol] + H+ [cytosol] + L-Phenylalanine [cytosol] + Phosphate [cytosol]
   Genes: k141_40_29 or k141_42_182

7. L-serine transport via ABC system (SERabc)
   ATP [cytosol] + H2O [cytosol] + L-Serine [extracellular space] → ADP [cytosol] + H+ [cytosol] + Phosphate [cytosol] + L-Serine [cytosol]
   Genes: k141_40_29 or k141_42_182

8. L-threonine transport via ABC system (THRabc)
   ATP [cytosol] + H2O [cytosol] + L-Threonine [extracellular space] → ADP [cytosol] + H+ [cytosol] + Phosphate [cytosol] + L-Threonine [cytosol]
   Genes: k141_14_19 or k141_40_29 or k141_42_182

9. TRPabc
   ATP [cytosol] + H2O [cytosol] + L-Tryptophan [extracellular space] → ADP [cytosol] + H+ [cytosol] + Phosphate [cytosol] + L-Tryptophan [cytosol]
   Genes: k141_40_29 or k141_42_182

10. TYRabc
   ATP [cytosol] + H2O [cytosol] + L-Tyrosine [extracellular space] → ADP [cytosol] + H+ [cytosol] + Phosphate [cytosol] + L-Tyrosine [cytosol]
   Genes: k141_40_29 or k141_42_182